Pantothenate and CoA biosynthesis in Clostridium sp. KLE 1755
Subsystem of 1226325.0 (lanl/friendlyNets), a genome-scale metabolic model of Clostridium sp. KLE 1755. It holds 11 reactions and 8 genes.
The model file names no subsystems; reactions are grouped by the subsystem or pathway that their identifiers have in BiGG, VMH, KEGG or MetaCyc, so a group may be only a fragment of its pathway.

1. CoA:apo-[acyl-carrier-protein] pantetheinephosphotransferase (rxn06023_c0), EC 2.7.8.-, 2.7.8.7
   apo-ACP + CoA <=> Adenosine 3-5-bisphosphate + ACP  (cytosol)
   Genes: WP_268059920.1

2. ATP:pantothenate 4'-phosphotransferase (rxn12510_c0), EC 2.7.1.33
   PAN + ATP => ADP + H+ + 4-phosphopantothenate  (cytosol)
   Genes: WP_268062782.1

3. (R)-4'-Phosphopantothenate:L-cysteine ligase (rxn09177_c0), EC 6.3.2.5
   CTP + L-Cysteine + 4-phosphopantothenate => (R)-4'-Phosphopantothenoyl-L-cysteine + PPi + CMP + 2 H+  (cytosol)
   Genes: WP_268061894.1

4. N-[(R)-4'-Phosphopantothenoyl]-L-cysteine carboxy-lyase (rxn02341_c0), EC 4.1.1.36
   H+ + (R)-4'-Phosphopantothenoyl-L-cysteine => CO2 + Phosphopantetheine  (cytosol)
   Genes: WP_268061894.1

5. ATP:pantetheine-4'-phosphate adenylyltransferase (rxn02175_c0), EC 2.7.7.3
   Phosphopantetheine + ATP => PPi + Dephospho-CoA  (cytosol)
   Genes: WP_268061912.1

6. ATP:dephospho-CoA 3'-phosphotransferase (rxn00100_c0), EC 2.7.1.24
   Dephospho-CoA + ATP => ADP + CoA + H+  (cytosol)
   Genes: WP_268060180.1

7. (R)-4'-Phosphopantothenate:L-cysteine ligase (rxn12512_c0), EC 6.3.2.5, 6.3.2.51
   ATP + L-Cysteine + 4-phosphopantothenate => PPi + AMP + 2 H+ + (R)-4'-Phosphopantothenoyl-L-cysteine  (cytosol)
   Genes: WP_268061894.1

8. ATP:pantothenate 4'-phosphotransferase (rxn03047_c0), EC 2.7.1.33
   N-Pantothenoylcysteine + ATP => ADP + H+ + (R)-4'-Phosphopantothenoyl-L-cysteine  (cytosol)
   Genes: WP_268062782.1

9. ATP:pantothenate 4'-phosphotransferase (rxn02128_c0), EC 2.7.1.33, 2.7.1.34
   Pantetheine + ATP => ADP + H+ + Phosphopantetheine  (cytosol)
   Genes: WP_268062782.1

10. 2,3-Dihydroxy-3-methylbutanoate:NADP+ oxidoreductase (isomerizing) (rxn02186_c0), EC 1.1.1.86
   ALCTT + NADPH + H+ <=> NADP + 2,3-Dihydroxy-isovalerate  (cytosol)
   Genes: WP_268059670.1

11. 2,3-Dihydroxy-3-methylbutanoate hydro-lyase (rxn00898_c0), EC 4.2.1.9
   2,3-Dihydroxy-isovalerate => 3-Methyl-2-oxobutanoate + H2O  (cytosol)
   Genes: WP_268060115.1 or WP_268059675.1

Genes: WP_268061894.1, WP_268060115.1, WP_268059675.1, WP_268060180.1, WP_268061912.1, WP_268059920.1, WP_268062782.1, WP_268059670.1